# Cardiolipin Biosynthesis CL(18:1(9Z)/18:2(9Z,12Z)/20:1(11Z)/20:1(13Z)) (SMP0081644, PW082660)

Organism: Arabidopsis thaliana
Category: Metabolic

## Summary
Cardiolipin (CL) is an important component of the inner mitochondrial membrane, and it is essential for the optimal function of numerous enzymes that are involved in mitochondrial energy metabolism (Wikipedia). Cardiolipin biosynthesis occurs mainly in the mitochondria. All membrane-localized enzymes are coloured dark green in the image. First, dihydroxyacetone phosphate (or glycerone phosphate) from glycolysis is used by the chloroplastic enzyme glycerol-3-phosphate dehydrogenase [NAD(+)] to synthesize sn-glycerol 3-phosphate. Second, the mitochondrial enzyme glycerol-3-phosphate acyltransferase esterifies an acyl-group to the sn-1 position of sn-glycerol 3-phosphate to form 1-acyl-sn-glycerol 3-phosphate (lysophosphatidic acid or LPA). Third, the enzyme 1-acyl-sn-glycerol-3-phosphate acyltransferase converts LPA into phosphatidic acid (PA or 1,2-diacyl-sn-glycerol 3-phosphate) by esterifying an acyl-group to the sn-2 position of the glycerol backbone. PA is then transferred to the inner mitochondrial membrane to continue cardiolipin synthesis. Fourth, magnesium-dependent phosphatidate cytidylyltransferase catalyzes the conversion of PA into CDP-diacylglycerol. Fifth, CDP-diacylglycerol--glycerol-3-phosphate 3-phosphatidyltransferase synthesizes phosphatidylglycerophosphate (PGP). Sixth, phosphatidylglycerophosphatase and protein-tyrosine phosphatase dephosphorylates PGP to form phosphatidylglycerol (PG). Last, cardiolipin synthase catalyzes the synthesis of cardiolipin by transferring a phosphatidyl group from a second CDP-diacylglycerol to PG. It requires a divalent metal cation cofactor.

## Reactions and transport
1. NADH + Dihydroxyacetone phosphate + Hydrogen Ion => NAD + Glycerol 3-phosphate; enzyme: Glycerol-3-phosphate dehydrogenase [NAD(+)], chloroplastic (DHAPRD)
2. Oleoyl-CoA + Glycerol 3-phosphate => Coenzyme A + LPA(18:1(9Z)/0:0); enzyme: glycerol-3-phosphate acyltransferase 1 (GPAT1)
3. Linoleoyl-CoA + LPA(18:1(9Z)/0:0) => Coenzyme A + PA(18:1(9Z)/18:2(9Z,12Z)); enzyme: 1-acyl-sn-glycerol-3-phosphate acyltransferase 3 (LPAT3)
4. Transport: PA(18:1(9Z)/18:2(9Z,12Z)) [Mitochondrial Outer Membrane] => PA(18:1(9Z)/18:2(9Z,12Z)) [Mitochondrial Inner Membrane]
5. Cytidine triphosphate + PA(18:1(9Z)/18:2(9Z,12Z)) => CDP-DG(18:1(9Z)/18:2(9Z,12Z)) + Pyrophosphate; enzyme: Phosphatidate cytidylyltransferase 1 (CDS1); EC 2.7.7.41
6. CDP-DG(18:1(9Z)/18:2(9Z,12Z)) + Glycerol 3-phosphate => Cytidine monophosphate + PGP(18:1(9Z)/18:2(9Z,12Z)); enzyme: CDP-diacylglycerol--glycerol-3-phosphate 3-phosphatidyltransferase 1, chloroplastic (PGP1); EC 2.7.8.5
7. Water + PGP(18:1(9Z)/18:2(9Z,12Z)) => PG(18:1(9Z)/18:2(9Z,12Z)) + Phosphate; enzyme: Putative dual specificity protein phosphatase DSP8 (AT2G35680)
8. PG(18:1(9Z)/18:2(9Z,12Z)) + CDP-DG(20:1(11Z)/20:1(13Z)) => Cytidine monophosphate + CL(18:1(9Z)/18:2(9Z,12Z)/20:1(11Z)/20:1(13Z)); enzyme: Cardiolipin synthase (CMP-forming), mitochondrial (CLS)

## Linked pathways
Glycolysis via Dihydroxyacetone phosphate

## Proteins
Cardiolipin synthase (CMP-forming), mitochondrial (CLS, Q93YW7); Phosphatidate cytidylyltransferase 1 (CDS1, O04928); 1-acyl-sn-glycerol-3-phosphate acyltransferase 3 (LPAT3, Q9SYC8); Putative dual specificity protein phosphatase DSP8 (AT2G35680, Q9ZQP1); glycerol-3-phosphate acyltransferase 1 (GPAT1, Q9SHJ5); CDP-diacylglycerol--glycerol-3-phosphate 3-phosphatidyltransferase 1, chloroplastic (PGP1, O80952); Glycerol-3-phosphate dehydrogenase [NAD(+)] 1, chloroplastic (DHAPRD, Q9SCX9)

## Metabolites
CDP-DG(18:1(9Z)/18:2(9Z,12Z)); CDP-DG(20:1(11Z)/20:1(13Z)); CL(18:1(9Z)/18:2(9Z,12Z)/20:1(11Z)/20:1(13Z)); Coenzyme A; Cytidine monophosphate; Cytidine triphosphate; Dihydroxyacetone phosphate; Glycerol 3-phosphate; Hydrogen Ion; LPA(18:1(9Z)/0:0); Linoleoyl-CoA; NAD; NADH; Oleoyl-CoA; PA(18:1(9Z)/18:2(9Z,12Z)); PG(18:1(9Z)/18:2(9Z,12Z)); PGP(18:1(9Z)/18:2(9Z,12Z)); Phosphate; Pyrophosphate; Water